A KEGG organism pathway
Organism: Flagellimonas aurea (Prokaryotes > Bacteria > Bacteroidota > Flagellimonas)
Projected from a reference pathway through KEGG orthologs, so not all of it need apply to this organism.
Only part of this genome's gene assignments is listed here.

## Reactions
- Acetyl-[acyl-carrier protein] + Malonyl-[acyl-carrier protein] => Acetoacetyl-[acp]. Acetyl-[acyl-carrier protein] + Malonyl-[acyl-carrier protein] <=> Acetoacetyl-[acp] + CO2 + Acyl-carrier protein (R04355, EC 2.3.1.179). Catalysed by 3-oxoacyl-[acyl-carrier-protein] synthase II: fabF (ABWH94_04675).
- Butyryl-[acp] + Malonyl-[acyl-carrier protein] => 3-Oxohexanoyl-[acp]. Butyryl-[acp] + Malonyl-[acyl-carrier protein] <=> 3-Oxohexanoyl-[acp] + CO2 + Acyl-carrier protein (R04952, EC 2.3.1.179). Catalysed by 3-oxoacyl-[acyl-carrier-protein] synthase II: fabF.
- Hexanoyl-[acp] + Malonyl-[acyl-carrier protein] => 3-Oxooctanoyl-[acp]. Hexanoyl-[acp] + Malonyl-[acyl-carrier protein] <=> 3-Oxooctanoyl-[acp] + CO2 + Acyl-carrier protein (R04957, EC 2.3.1.179). Catalysed by 3-oxoacyl-[acyl-carrier-protein] synthase II: fabF.
- Octanoyl-[acp] + Malonyl-[acyl-carrier protein] => 3-Oxodecanoyl-[acp]. Octanoyl-[acp] + Malonyl-[acyl-carrier protein] <=> 3-Oxodecanoyl-[acp] + CO2 + Acyl-carrier protein (R04960, EC 2.3.1.179). Catalysed by 3-oxoacyl-[acyl-carrier-protein] synthase II: fabF.
- Decanoyl-[acp] + Malonyl-[acyl-carrier protein] => 3-Oxododecanoyl-[acp]. Decanoyl-[acp] + Malonyl-[acyl-carrier protein] <=> 3-Oxododecanoyl-[acp] + CO2 + Acyl-carrier protein (R04963, EC 2.3.1.179). Catalysed by 3-oxoacyl-[acyl-carrier-protein] synthase II: fabF.
- Dodecanoyl-[acyl-carrier protein] + Malonyl-[acyl-carrier protein] => 3-Oxotetradecanoyl-[acp]. Dodecanoyl-[acyl-carrier protein] + Malonyl-[acyl-carrier protein] <=> 3-Oxotetradecanoyl-[acp] + CO2 + Acyl-carrier protein (R04726, EC 2.3.1.179). Catalysed by 3-oxoacyl-[acyl-carrier-protein] synthase II: fabF.
- Tetradecanoyl-[acp] + Malonyl-[acyl-carrier protein] => 3-Oxohexadecanoyl-[acp]. Tetradecanoyl-[acp] + Malonyl-[acyl-carrier protein] <=> 3-Oxohexadecanoyl-[acp] + CO2 + Acyl-carrier protein (R04968, EC 2.3.1.179). Catalysed by 3-oxoacyl-[acyl-carrier-protein] synthase II: fabF.
- Acetyl-CoA => Malonyl-CoA. ATP + Acetyl-CoA + HCO3- <=> ADP + Orthophosphate + Malonyl-CoA (R00742, EC 6.4.1.2). Catalysed by acetyl-CoA carboxylase, biotin carboxylase subunit: accC (ABWH94_04415); acetyl-CoA carboxylase carboxyl transferase subunit beta: accD (ABWH94_19535); acetyl-CoA carboxylase biotin carboxyl carrier protein: accB (ABWH94_04420).
- Hexadecanoyl-[acp] => 3-Oxostearoyl-[acp]. Hexadecanoyl-[acp] + Malonyl-[acyl-carrier protein] <=> 3-Oxostearoyl-[acp] + Acyl-carrier protein + CO2 (R07762, EC 2.3.1.179). Catalysed by 3-oxoacyl-[acyl-carrier-protein] synthase II: fabF.

This pathway is Fatty acid metabolism - Flagellimonas aurea.
KEGG pathway faw01212
Class: Pathway map

## Modules complete in this genome
- Fatty acid biosynthesis, elongation (M00083)
